Pathway: Pathogenic Escherichia coli infection - Salmonella enterica subsp. enterica serovar Dublin
KEGG pathway sed05130
Organism: Salmonella enterica subsp. enterica serovar Dublin (Prokaryotes > Bacteria > Enterobacteria > Salmonella)
Genes are placed on KEGG's reference pathway by orthology. The organism may not use every step.
Class: Human Diseases > Infectious disease: bacterial

## Genes
  gapA (SeD_A2066): gIyceraldehyde-3-phosphate dehydrogenase [K00134; EC 1.2.1.12]
  eprI (SeD_A1937): type III secretion apparatus needle protein [K03221]
  eprI (SeD_A3183): type III secretion apparatus needle protein [K03221]
  SeD_A3182: type III secretion system protein [K22487]
